Bifidobacterium adolescentis ATCC 15703 (Anna-cell/mimeco): Arginine and proline metabolism
Organism: Bifidobacterium adolescentis ATCC 15703
12 reactions and 12 genes.

1. 5-deoxyadenosine nuclosidase (5DOAN)
   5-Deoxyadenosine + H2O → 5-deoxyribose + Adenine  (cytosol)

2. acetylglutamate kinase (ACGK), EC 2.7.2.8
   N-acetyl-L-glutamate(2-) + ATP → N-acetyl-L-gamma-glutamyl phosphate(3-) + ADP  (cytosol)
   Genes: 367928.6.1000_19.peg

3. N-acetylornithine carbamoyltransferase (ACOCT), EC 2.1.3.9
   N(2)-acetyl-L-ornithine + Carbamoyl phosphate → N-Acetyl-L-citrulline + phosphate  (cytosol)
   Genes: 367928.17.peg.995

4. acetylornithine transaminase (ACOTA), EC 2.6.1.11
   N(2)-acetyl-L-ornithine + 2-Oxoglutarate ⇌ 2-acetamido-5-oxopentanoate + L-glutamate  (cytosol)
   Genes: 367928.6.1001_7.peg

5. glutamate 5-kinase (GLU5K), EC 2.7.2.11
   ATP + L-glutamate → ADP + L-Glutamate 5-phosphate  (cytosol)
   Genes: 367928.6.262.peg

6. Glutamate-5-semialdehyde dehydrogenase, reversible (G5SDr), EC 1.2.1.41
   L-Glutamate 5-phosphate + H+ + NADPH ⇌ L-Glutamate 5-semialdehyde + NADP+ + phosphate  (cytosol)
   Genes: 367928.6.974.peg

7. Adenosylmethionine Decarboxylase (ADMDCr), EC 4.1.1.50
   S-Adenosyl-L-methionine + H+ ⇌ S-Adenosylmethioninamine + CO2  (cytosol)

8. L-Erythro-4-Hydroxyglutamate:2-Oxoglutarate Aminotransferase (EHGLAT), EC 2.6.1.1
   2-Oxoglutarate + erythro-4-hydroxy-L-glutamate(1-) → 4-hydroxy-2-oxoglutarate(2-) + L-glutamate  (cytosol)
   Genes: 367928.17.peg.216 or 367928.17.peg.682 or 367928.17.peg.266 or 367928.17.peg.893 or 367928.17.peg.289

9. methylthioadenosine nucleosidase (MTAN), EC 3.2.2.16
   5-Methylthioadenosine + H2O → 5-Methylthio-D-ribose + Adenine  (cytosol)
   Genes: 367928.17.peg.298 and 367928.17.peg.298

10. L-ProlineNADP+ 5-oxidoreductase (P5CRyr), EC 1.5.1.2
   NADP+ + L-proline ⇌ 1-Pyrroline-5-carboxylate + 2 H+ + NADPH  (cytosol)
   Genes: 367928.17.peg.652

11. L-ProlineNAD+ 5-Oxidoreductase (PRO1x), EC 1.5.1.2, 1.5.99.8
   NAD+ + L-proline → 1-Pyrroline-5-carboxylate + 2 H+ + NADH  (cytosol)
   Genes: 367928.17.peg.652

12. urease (UREA), EC 3.5.1.5
   H2O + 2 H+ + Urea → CO2 + 2 Ammonium  (cytosol)